One subsystem of GCA_010669225.1 (dienerlab/2026_strain_course), a genome-scale metabolic model of an organism or community that the file does not name: 6 reactions and 3 genes.

reaction | equation | compartment | EC | gene rule | PMID
S-Adenosyl-L-methionine:uroporphyrin-III C-methyltransferase | 2 S-Adenosyl-L-methionine + UroporphyrinogenIII <-> H+ + 2 S-Adenosyl-homocysteine + Precorrin 2 | cytosol | 2.1.1.107 | CP048627_1_2012 | -
precorrin-3B C17-methyltransferase | S-Adenosyl-L-methionine + Cobalt-precorrin 3 <-> S-Adenosyl-homocysteine + Cobalt-precorrin 4 | cytosol | 2.1.1.272 | - | -
S-adenosyl-L-methionine:uroporphyrinogen-III C-methyltransferase | S-Adenosyl-L-methionine + UroporphyrinogenIII <-> H+ + S-Adenosyl-homocysteine + Precorrin 1 | cytosol | 2.1.1.107 | CP048627_1_2012 | -
S-adenosyl-L-methionine:precorrin-1 C-methyltransferase | S-Adenosyl-L-methionine + Precorrin 1 <-> S-Adenosyl-homocysteine + Precorrin 2 | cytosol | 2.1.1.107 | CP048627_1_2012 | -
S-adenosyl-L-methionine:cobalt-precorrin-5B (C1)-methyltransferase | S-Adenosyl-L-methionine + Cobalt-precorrin 5B <-> S-Adenosyl-homocysteine + Cobalt-precorrin 6 | cytosol | 2.1.1.195 | CP048627_1_258 | -
cobyrinate:L-glutamine amido-ligase (ADP-forming) | 2 H2O + 2 ATP + 2 L-Glutamine + Cobyrinate -> 2 Phosphate + 2 H+ + 2 ADP + 2 L-Glutamate + Cob(II)yrinate diamide | cytosol | 6.3.5.11 | CP048627_1_266 | -

Genes: CP048627_1_2012, CP048627_1_266, CP048627_1_258

Subsystem: cob(II)yrinate a,c-diamide biosynthesis I (early cobalt insertion)